AGORA2 Staphylococcus xylosus NJ: Glutamate metabolism
Organism: Staphylococcus xylosus NJ
12 reactions and 16 genes.

1. 1-pyrroline-5-carboxylate dehydrogenase, EC 1.5.1.12
   1-Pyrroline-5-carboxylate + 2 H2O + NAD+ => L-glutamate + H+ + NADH  (cytosol)
   Genes: g.31520.CDS.1063
   MetaNetX MNXR69619

2. 4-aminobutyrate transaminase, EC 2.6.1.19
   4-Aminobutanoate + 2-Oxoglutarate <=> L-glutamate + Succinic semialdehyde  (cytosol)
   Genes: g.31520.CDS.1841
   MetaNetX MNXR30569

3. Glutamine Synthetase, EC 6.3.1.2
   ATP + L-glutamate + Ammonium => ADP + L-glutamine + H+ + phosphate  (cytosol)
   Genes: 1262650.3.2376_18.peg
   Rhea 16172; KEGG R00253; MetaNetX MNXR100024

4. L-Glutamate:NADP+ oxidoreductase (transaminating), EC 1.4.1.13
   2 L-glutamate + NADP+ <=> 2-Oxoglutarate + L-glutamine + H+ + NADPH  (cytosol)
   Genes: (g.31520.CDS.1252) and (g.31520.CDS.1367)
   MetaNetX MNXR31609

5. D-alanine transaminase, EC 2.6.1.21
   2-Oxoglutarate + D-alanine <=> D-Glutamate + Pyruvate  (cytosol)
   Genes: g.31520.CDS.767
   MetaNetX MNXR629

6. glutamate racemase, EC 5.1.1.3
   D-Glutamate <=> L-glutamate  (cytosol)
   Genes: 1262650.3.2217.peg
   MetaNetX MNXR31606

7. Glutamate Decarboxylase, EC 4.1.1.15
   L-glutamate + H+ => 4-Aminobutanoate + CO2  (cytosol)
   Genes: g.31520.CDS.113
   Rhea 17788; KEGG R00261; MetaNetX MNXR95942

8. glutamate dehydrogenase (NAD), EC 1.4.1.4
   L-glutamate + H2O + NAD+ => 2-Oxoglutarate + H+ + NADH + Ammonium  (cytosol)
   Genes: 1262650.3.349_6.peg or 1262650.3.993_6.peg
   MetaNetX MNXR82979

9. glutamate dehydrogenase (NADP), EC 1.4.1.4
   L-glutamate + H2O + NADP+ <=> 2-Oxoglutarate + H+ + NADPH + Ammonium  (cytosol)
   Genes: 1262650.3.349_2.peg or 1262650.3.993_2.peg
   MetaNetX MNXR82980

10. glutamate synthase (NADH2), EC 1.4.1.13
   2-Oxoglutarate + L-glutamine + H+ + NADH => 2 L-glutamate + NAD+  (cytosol)
   Genes: 1262650.3.1306_2.peg or 1262650.3.1307_1.peg
   MetaNetX MNXR31608

11. glutamate synthase (NADPH), EC 1.4.1.13
   2-Oxoglutarate + L-glutamine + H+ + NADPH => 2 L-glutamate + NADP+  (cytosol)
   Genes: 1262650.3.peg.1306 or 1262650.3.peg.1307

12. 1-pyrroline-5-carboxylate dehydrogenase, EC 1.5.1.12
   L-Glutamate 5-semialdehyde + H2O + NAD+ => L-glutamate + 2 H+ + NADH  (cytosol)
   Genes: g.31520.CDS.1063
   MetaNetX MNXR32297